One subsystem of pviv (Chenmengpin/computational-biology), a genome-scale metabolic model of an organism or community that the file does not name: 226 reactions and 63 genes.

- 10-Formyltetrahydrofolate [cytosol] <=> 10-Formyltetrahydrofolate [chloroplast]. 10-Formyltetrahydrofolate apicoplast transport, no gene assigned.
- 4-Aminobenzoate [extracellular space] + H+ [extracellular space] <=> 4-Aminobenzoate [cytosol] + H+ [cytosol]. 4-Aminobenzoate transport via symport, encoded by PVX_088920 or PVX_091455.
- 4-Amino-5-hydroxymethyl-2-methylpyrimidine [extracellular space] <=> 4-Amino-5-hydroxymethyl-2-methylpyrimidine [cytosol]. 4-amino-5-hydroxymethyl-2-methylpyrimidine transport, no gene assigned.
- 4-Hydroxybenzoate [cytosol] <=> 4-Hydroxybenzoate [mitochondrion]. 4-Hydroxybenzoate mitochondrial transport, no gene assigned.
- 5-Amino-4-oxopentanoate [cytosol] <=> 5-Amino-4-oxopentanoate [chloroplast]. 5-Aminolevulinate apicoplast transport, no gene assigned.
- 5-Amino-4-oxopentanoate [cytosol] <=> 5-Amino-4-oxopentanoate [mitochondrion]. 5-Aminolevulinate mitochondrial transport, no gene assigned.
- 5-Formyltetrahydrofolate [extracellular space] + H+ [extracellular space] <=> 5-Formyltetrahydrofolate [cytosol] + H+ [cytosol]. 5-formyltetrahydrofolate transport via proton symport, encoded by PVX_088920.
- Acetyl-CoA [mitochondrion] <=> Acetyl-CoA [cytosol]. Acetyl-CoA Transporter (mito/cytosol), encoded by PVX_110920.
- Acetate [extracellular space] <=> Acetate [cytosol]. acetate transporter, no gene assigned.
- Adenine [extracellular space] <=> Adenine [cytosol]. adenine reversible transport, cytosol, encoded by PVX_083260.
- Adenosine [extracellular space] <=> Adenosine [cytosol]. adenosine facilated transport in cytosol, encoded by PVX_083260.
- ADP [cytosol] <=> ADP [chloroplast]. ADP transporter, apicoplast, no gene assigned.
- S-Adenosyl-L-homocysteine [cytosol] <=> S-Adenosyl-L-homocysteine [chloroplast]. S-adenosyl-L-homocysteine reversible transport, apicoplast, no gene assigned.
- S-Adenosyl-L-homocysteine [cytosol] <=> S-Adenosyl-L-homocysteine [Golgi apparatus]. S-adenosyl-L-homocysteine reversible transport, golgi, no gene assigned.
- S-Adenosyl-L-homocysteine [cytosol] <=> S-Adenosyl-L-homocysteine [mitochondrion]. S-adenosyl-L-homocysteine reversible transport, mitochondrial, no gene assigned.
- arachidonicacid [extracellular space] <=> arachidonicacid [cytosol]. fatty acid transport via diffusion, no gene assigned.
- L-Asparagine [extracellular space] <=> L-Asparagine [cytosol]. L-asparagine transport via diffusion, encoded by (PVX_114575) or (PVX_084455) or (PVX_100515) or (PVX_003935) or (PVX_080470) or (PVX_092230).
- L-Aspartate [extracellular space] <=> L-Aspartate [cytosol]. L-aspartate transport via diffusion, no gene assigned.
- ATP [cytosol] + H2O [cytosol] => ADP [cytosol] + Phosphate [cytosol] + H+ [extracellular space]. ATPase, cytosolic (EC 3.6.1.15, 3.6.1.3, 3.6.1.5), no gene assigned.
- ATP [cytosol] + H2O [cytosol] => ADP [cytosol] + Phosphate [cytosol] + H+ [lysosome]. ATPase, lysosomal, encoded by PVX_088205 and PVX_000935 and PVX_117225 and PVX_086990 and PVX_092600 and PVX_116710 and PVX_122165 and PVX_080285 and PVX_114705 and PVX_082995 and PVX_081465 and PVX_122430.
- ATP [cytosol] + ADP [extracellular space] <=> ADP [cytosol] + ATP [extracellular space]. ADP/ATP transporter, encoded by PVX_094435 or (PVX_110895 or PVX_250300).
- ATP [cytosol] <=> ATP [chloroplast]. ATP transporter, apicoplast, no gene assigned.
- ADP [cytosol] + ATP [mitochondrion] <=> ATP [cytosol] + ADP [mitochondrion]. ADP/ATP transporter, mitochondrial, encoded by (PVX_110895 or PVX_250300) or PVX_081360 or PVX_115395.
- H+ [cytosol] + Calcium [mitochondrion] <=> Calcium [cytosol] + H+ [mitochondrion]. calcium transport in/out via proton antiporter (mitochondrial), encoded by PVX_113340.
- ATP [cytosol] + Calcium [cytosol] + H2O [cytosol] => ADP [cytosol] + H+ [cytosol] + Phosphate [cytosol] + Calcium [extracellular space]. calcium transport via ABC system (EC 3.6.3, 3.6.3.8), encoded by PVX_081455 or PVX_084625.
- Calcium [cytosol] + H+ [extracellular space] <=> H+ [cytosol] + Calcium [extracellular space]. calcium transport in/out via proton antiporter, encoded by PVX_113340.
- Cholinephosphate [cytosol] <=> Cholinephosphate [Golgi apparatus]. choline phosphate intracellular transport, no gene assigned.
- Choline [extracellular space] => Choline [cytosol]. Choline uniport, no gene assigned.
- 2 Bicarbonate [cytosol] + Chloride [extracellular space] => Chloride [cytosol] + 2 Bicarbonate [extracellular space]. chloride transport via bicarbonate countertransport, encoded by PVX_116910.
- CMP [cytosol] <=> CMP [chloroplast]. CMP transport, apicoplast, no gene assigned.
- CO2 [extracellular space] <=> CO2 [cytosol]. CO2 transporter via diffusion, no gene assigned.
- CO2 [cytosol] <=> CO2 [chloroplast]. CO2 transporter via diffusion (h), no gene assigned.
- CO2 [cytosol] <=> CO2 [mitochondrion]. CO2 transport (diffusion), mitochondrial, no gene assigned.
- CoenzymeA [cytosol] <=> CoenzymeA [chloroplast]. CoA transport in apicoplast, no gene assigned.
- CoenzymeA [cytosol] <=> CoenzymeA [mitochondrion]. CoA transporter, no gene assigned.
- Co2+ [cytosol] <=> Co2+ [extracellular space]. cobalt transport in/out via permease (no H+), encoded by PVX_085155 or PVX_091650.
- CoproporphyrinogenIII [cytosol] <=> CoproporphyrinogenIII [chloroplast]. Coproporphyrinogen transport, apicoplast, no gene assigned.
- Cytosine [extracellular space] <=> Cytosine [cytosol]. cytosine transport via facilated diffusion, encoded by PVX_083260.
- CTP [cytosol] <=> CTP [chloroplast]. CTP transport, apicoplast, no gene assigned.
- H+ [extracellular space] + D-Lactate [extracellular space] <=> H+ [cytosol] + D-Lactate [cytosol]. D-lactate transport via proton symport, encoded by PVX_003965 or PVX_099745.
- D-Lactate [chloroplast] <=> D-Lactate [cytosol]. D-lactate transport, apicoplast, no gene assigned.
- Dihydroxyacetone [extracellular space] <=> Dihydroxyacetone [cytosol]. Dihydroxyacetone transport via facilitated diffusion, encoded by PVX_092245.
- (S)-Dihydroorotate [cytosol] <=> (S)-Dihydroorotate [mitochondrion]. (S)-Dihydrooroate mitochondiral transport, encoded by PVX_084940.
- Dihydropteroate [extracellular space] + H+ [extracellular space] <=> Dihydropteroate [cytosol] + H+ [cytosol]. Dihydropteroate transport via proton symport, encoded by PVX_088920 or PVX_091455.
- Dimethylallyldiphosphate [cytosol] <=> Dimethylallyldiphosphate [chloroplast]. Di methylallyl diphosphate transport, apicoplast, no gene assigned.
- Dolichol(11subunits)phosphate [cytosol] <=> Dolichol(11subunits)phosphate [endoplasmic reticulum]. dolichol 11 phosphate endoplasmic reticular transport, no gene assigned.
- Dolichol(12subunits)phosphate [cytosol] <=> Dolichol(12subunits)phosphate [endoplasmic reticulum]. dolichol 12 phosphate endoplasmic reticular transport, no gene assigned.
- Dephospho-CoA [chloroplast] <=> Dephospho-CoA [cytosol]. dephospho-CoA transport, apicoplast, no gene assigned.
- Ethanolaminephosphate [Golgi apparatus] <=> Ethanolaminephosphate [cytosol]. Ethanolamine phosphate transport, golgi, no gene assigned.
- Flavinadeninedinucleotideoxidized [cytosol] <=> Flavinadeninedinucleotideoxidized [mitochondrion]. FAD transporter, mitochondrial, no gene assigned.
- Fe2+ [extracellular space] <=> Fe2+ [cytosol]. iron (II) transport, encoded by PVX_113615.
- Fe2+ [mitochondrion] <=> Fe2+ [cytosol]. iron (II) transport, mitochondrial, no gene assigned.
- Folate [extracellular space] + H+ [extracellular space] <=> Folate [cytosol] + H+ [cytosol]. folate transport via proton simport, encoded by PVX_088920 or PVX_091455.
- Formate [extracellular space] + H+ [extracellular space] <=> Formate [cytosol] + H+ [cytosol]. formate transport in via proton symport, encoded by PVX_095405.
- Farnesyldiphosphate [cytosol] <=> Farnesyldiphosphate [mitochondrion]. farnesyl diphosphate transport (mitochondrial), no gene assigned.
- D-Fructose [extracellular space] => D-Fructose [cytosol]. D-fructose transport in via uniport, encoded by PVX_003665.
- Glyceraldehyde3-phosphate [cytosol] + Phosphate [chloroplast] <=> Phosphate [cytosol] + Glyceraldehyde3-phosphate [chloroplast]. Glyceraldehyde 3-phosphate transport via triose-phosphate translocator (from apicoplast), encoded by PVX_079755 and PVX_097975.
- D-Glucose [extracellular space] => D-Glucose [cytosol]. glucose transport (uniport), encoded by PVX_003665.
- (chole)sterol_ester [cytosol] => (chole)sterol_ester [extracellular space]. XOLESte, no gene assigned.
- Glycerol [cytosol] <=> Glycerol [extracellular space]. glycerol transport via channel, encoded by PVX_092245.
- Glycerol [cytosol] <=> Glycerol [chloroplast]. glycerol transport, no gene assigned.
- Glycerol [cytosol] <=> Glycerol [mitochondrion]. glycerol transport, no gene assigned.
- Glycine [chloroplast] <=> Glycine [cytosol]. Glycine transport via facilitated diffusion, no gene assigned.
- Glycine [extracellular space] <=> Glycine [cytosol]. Glycine transport via facilitate diffusion, encoded by (PVX_114575) or (PVX_084455) or (PVX_100515) or (PVX_003935) or (PVX_080470) or (PVX_092230).
- Glycine [cytosol] <=> Glycine [mitochondrion]. glycine passive transport to mitochondria, no gene assigned.
- Glycine [cytosol] + L-Alanine [extracellular space] <=> L-Alanine [cytosol] + Glycine [extracellular space]. L-alanine/glycine reversible exchange, encoded by (PVX_100515) or (PVX_084455) or (PVX_114575) or (PVX_080470) or (PVX_003935) or (PVX_092230).
- L-Isoleucine [cytosol] + L-Alanine [extracellular space] <=> L-Alanine [cytosol] + L-Isoleucine [extracellular space]. Alanine/Isoleucine exchange, no gene assigned.
- L-Leucine [cytosol] + L-Alanine [extracellular space] <=> L-Alanine [cytosol] + L-Leucine [extracellular space]. Alanine/Leucine exchange, no gene assigned.
- L-Alanine [extracellular space] <=> L-Alanine [cytosol]. L-alanine transport via diffusion, encoded by (PVX_114575) or (PVX_084455) or (PVX_100515) or (PVX_003935) or (PVX_080470) or (PVX_092230).
- L-Alanine [cytosol] + L-Methionine [extracellular space] <=> L-Methionine [cytosol] + L-Alanine [extracellular space]. Methionine/Alanine exchange, no gene assigned.
- L-Glutamine [cytosol] + L-Alanine [extracellular space] <=> L-Alanine [cytosol] + L-Glutamine [extracellular space]. L-alanine/glutamine reversible exchange, encoded by (PVX_100515) or (PVX_084455) or (PVX_114575) or (PVX_080470) or (PVX_003935) or (PVX_092230).
- L-Glutamine [extracellular space] <=> L-Glutamine [cytosol]. L-glutamine transport via diffusion, encoded by (PVX_114575) or (PVX_084455) or (PVX_100515) or (PVX_003935) or (PVX_080470) or (PVX_092230).
- L-Glutamine [cytosol] + L-Serine [extracellular space] <=> L-Serine [cytosol] + L-Glutamine [extracellular space]. L-Serine/Glutamine reversible exchange, encoded by (PVX_100515) or (PVX_084455) or (PVX_114575) or (PVX_080470) or (PVX_003935) or (PVX_092230).
- L-Glutamine [cytosol] + L-Cysteine [extracellular space] <=> L-Cysteine [cytosol] + L-Glutamine [extracellular space]. L-cysteine/L-glutamine reversible exchanger, encoded by (PVX_100515) or (PVX_084455) or (PVX_114575) or (PVX_080470) or (PVX_003935) or (PVX_092230).
- L-Cysteine [extracellular space] <=> L-Cysteine [cytosol]. L-cysteine transport via diffusion (extracellular to cytosol), encoded by (PVX_114575) or (PVX_084455) or (PVX_100515) or (PVX_003935) or (PVX_080470) or (PVX_092230).
- L-Cysteine [cytosol] + Glycine [extracellular space] <=> Glycine [cytosol] + L-Cysteine [extracellular space]. CYSGLYexR, encoded by (PVX_100515) or (PVX_084455) or (PVX_114575) or (PVX_080470) or (PVX_003935) or (PVX_092230).
- Glycine [cytosol] + L-Serine [extracellular space] <=> L-Serine [cytosol] + Glycine [extracellular space]. L-Serine/Glycine reversible exchange, encoded by (PVX_114575) or (PVX_084455) or (PVX_100515) or (PVX_003935) or (PVX_080470) or (PVX_092230).
- Glycine [cytosol] + L-Threonine [extracellular space] <=> L-Threonine [cytosol] + Glycine [extracellular space]. L-threonine/glycine reversible exchange, encoded by (PVX_114575) or (PVX_084455) or (PVX_100515) or (PVX_003935) or (PVX_080470) or (PVX_092230).
- L-Threonine [extracellular space] <=> L-Threonine [cytosol]. L-threonine transport via diffusion, encoded by (PVX_114575) or (PVX_084455) or (PVX_100515) or (PVX_003935) or (PVX_080470) or (PVX_092230).
- L-Glutamine [cytosol] + L-Threonine [extracellular space] <=> L-Threonine [cytosol] + L-Glutamine [extracellular space]. L-threonine/glycine reversible exchange, encoded by (PVX_114575) or (PVX_084455) or (PVX_100515) or (PVX_003935) or (PVX_080470) or (PVX_092230).
- L-Serine [extracellular space] <=> L-Serine [cytosol]. L-serine transport via diffusion, encoded by (PVX_114575) or (PVX_084455) or (PVX_100515) or (PVX_003935) or (PVX_080470) or (PVX_092230).
- L-Serine [cytosol] <=> L-Serine [chloroplast]. L-serine transport, apicoplast, no gene assigned.
- L-Serine [cytosol] <=> L-Serine [mitochondrion]. L-serine transport, mitochondrial, no gene assigned.
- L-Cysteate [extracellular space] + L-Serine [cytosol] => L-Cysteate [cytosol] + L-Serine [extracellular space]. L-cystine/glycine exchanger (cystine in), encoded by (PVX_114575) or (PVX_084455) or (PVX_100515) or (PVX_003935) or (PVX_080470) or (PVX_092230).
- Glycine [cytosol] + L-Threonine [extracellular space] => L-Threonine [cytosol] + Glycine [extracellular space]. THYMDt1, encoded by PVX_081595 or PVX_089140 or PVX_083260 or PVX_116995.
- L-Isoleucine [cytosol] + L-Methionine [extracellular space] <=> L-Methionine [cytosol] + L-Isoleucine [extracellular space]. Methionine/Isoleucine exchange, no gene assigned.
- L-Isoleucine [extracellular space] <=> L-Isoleucine [cytosol]. L-isoleucine transport via diffusion (extracellular to cytosol), encoded by (PVX_114575) or (PVX_084455) or (PVX_100515) or (PVX_003935) or (PVX_080470) or (PVX_092230).
- L-Isoleucine [cytosol] + L-Leucine [extracellular space] <=> L-Leucine [cytosol] + L-Isoleucine [extracellular space]. Leucine/Isoleucine exchange, no gene assigned.
- L-Leucine [extracellular space] <=> L-Leucine [cytosol]. L-leucine transport via diffusion (extracellular to cytosol), encoded by (PVX_114575) or (PVX_084455) or (PVX_100515) or (PVX_003935) or (PVX_080470) or (PVX_092230).
- L-Leucine [cytosol] + L-Methionine [extracellular space] <=> L-Methionine [cytosol] + L-Leucine [extracellular space]. Methionine/Leucine exchange, no gene assigned.
- L-Methionine [extracellular space] <=> L-Methionine [cytosol]. L-methionine transport via diffusion (extracellular to cytosol), encoded by (PVX_114575) or (PVX_084455) or (PVX_100515) or (PVX_003935) or (PVX_080470) or (PVX_092230).
- Guanosine [extracellular space] <=> Guanosine [cytosol]. guanosine facilated transport in cytosol, encoded by PVX_083260.
- GDP [cytosol] + GTP [mitochondrion] <=> GTP [cytosol] + GDP [mitochondrion]. GTP/GDP translocase, mitochondrial, encoded by PVX_081360 or PVX_115395.
- Guanine [extracellular space] <=> Guanine [cytosol]. Guanine transport, encoded by PVX_083260.
- Hydrogenperoxide [cytosol] <=> Hydrogenperoxide [lysosome]. hydrogen peroxide lysosomal transport via diffusion, no gene assigned.
- H2O [extracellular space] <=> H2O [cytosol]. H2O transport via diffusion, encoded by PVX_092245.
- H2O [cytosol] <=> H2O [chloroplast]. H2O transport, apicoplast, no gene assigned.
- H2O [cytosol] <=> H2O [Golgi apparatus]. H2O transport, Golgi apparatus, no gene assigned.
- H2O [cytosol] <=> H2O [lysosome]. H2O transport, lysosomal, no gene assigned.
- H2O [cytosol] <=> H2O [mitochondrion]. H2O transport, mitochondrial, no gene assigned.
- Bicarbonate [cytosol] <=> Bicarbonate [chloroplast]. bicarbonate apicoplast transport via diffusion, no gene assigned.
- Hexadecanoate(n-C16:0) [chloroplast] <=> Hexadecanoate(n-C16:0) [cytosol]. fatty acid transport via diffusion, no gene assigned.
- Hexadecanoate(n-C16:0) [extracellular space] <=> Hexadecanoate(n-C16:0) [cytosol]. fatty acid transport via diffusion, no gene assigned.
- L-Histidine [extracellular space] <=> L-Histidine [cytosol]. L-histidine transport via diffusion, encoded by (PVX_114575) or (PVX_084455) or (PVX_100515) or (PVX_003935) or (PVX_080470) or (PVX_092230).
- Hypoxanthine [extracellular space] <=> Hypoxanthine [cytosol]. Hypoxanthine transport, encoded by PVX_083260.
- Hemoglobin [extracellular space] => Hemoglobin [lysosome]. Hemoglobin transport, lysosome, no gene assigned.
- H+ [Golgi apparatus] <=> H+ [cytosol]. Proton intracellular transport, no gene assigned.
- H+ [cytosol] <=> H+ [chloroplast]. H transporter, by diffusion to apicoplast, no gene assigned.
- H+ [cytosol] <=> H+ [endoplasmic reticulum]. H transporter, endoplasmic reticulum, no gene assigned.
- Inosine [extracellular space] <=> Inosine [cytosol]. Inosine transport (diffusion), encoded by PVX_083260.
- Isopentenyldiphosphate [cytosol] <=> Isopentenyldiphosphate [chloroplast]. Isopentenyl diphosphate transport, apicoplast, no gene assigned.
- potassium [extracellular space] <=> potassium [cytosol]. potassium transport via uniport (facilitated diffusion), encoded by PVX_117190.
- H+ [extracellular space] + L-Lactate [extracellular space] <=> H+ [cytosol] + L-Lactate [cytosol]. L-lactate reversible transport via proton symport, encoded by PVX_099745 or PVX_003965.
- Lipoate [extracellular space] <=> Lipoate [cytosol]. lipoate transport, no gene assigned.
- Lipoate [cytosol] <=> Lipoate [mitochondrion]. lipoate transport (mitochondrial), no gene assigned.
- linoleicacid(allcisC18:2)n-6 [extracellular space] <=> linoleicacid(allcisC18:2)n-6 [cytosol]. Linoleic acid (n-C18:2) transport in via diffusion, no gene assigned.
- L-Lysine [extracellular space] <=> L-Lysine [cytosol]. L-lysine transport via diffusion, encoded by (PVX_114575) or (PVX_084455) or (PVX_100515) or (PVX_003935) or (PVX_080470) or (PVX_092230).
- D-Mannose [extracellular space] => D-Mannose [cytosol]. mannose transport (uniport), encoded by PVX_003665.
- magnesium [cytosol] <=> magnesium [extracellular space]. magnesium transport in/out via permease (no H+), encoded by PVX_085155 or PVX_091650 or PVX_122050.
- Menaquinone4 [cytosol] <=> Menaquinone4 [mitochondrion]. menaquinone-4 transport, mitochondrial, no gene assigned.
- Methylglyoxal [extracellular space] <=> Methylglyoxal [cytosol]. Methylglyoxal transport via channel, encoded by PVX_092245.
- Nicotinate [extracellular space] <=> Nicotinate [cytosol]. Nicotinic acid transport, no gene assigned.
- Nicotinamideadeninedinucleotide-reduced [cytosol] => Nicotinamideadeninedinucleotide-reduced [chloroplast]. NADH transporter, apicoplast, no gene assigned.
- Nicotinamideadeninedinucleotidephosphate-reduced [cytosol] <=> Nicotinamideadeninedinucleotidephosphate-reduced [chloroplast]. NADPH transporter, apicoplast, no gene assigned.
- Nicotinamideadeninedinucleotidephosphate [cytosol] <=> Nicotinamideadeninedinucleotidephosphate [chloroplast]. NADP transporter, apicoplast, no gene assigned.
- Nicotinamideadeninedinucleotide [cytosol] <=> Nicotinamideadeninedinucleotide [chloroplast]. NAD transport, apicoplast, no gene assigned.
- 2 Sodium [cytosol] + H+ [extracellular space] => H+ [cytosol] + 2 Sodium [extracellular space]. sodium proton antiporter (H:NA is 0.5), encoded by PVX_122015.
- Nicotinamide [extracellular space] <=> Nicotinamide [cytosol]. Nicotinamide acid transport, no gene assigned.
- Ammonium [extracellular space] <=> Ammonium [cytosol]. ammonia reversible transport, encoded by PVX_092245.
- Ammonium [cytosol] <=> Ammonium [mitochondrion]. NH3 mitochondrial transport, no gene assigned.
- nickel [cytosol] <=> nickel [extracellular space]. nickel transport in/out via permease (no H+), encoded by PVX_085155 or PVX_091650.
- Superoxideanion [cytosol] <=> Superoxideanion [lysosome]. superoxide anion transport via diffusion (lysosome), no gene assigned.
- O2 [extracellular space] <=> O2 [cytosol]. o2 transport (diffusion), no gene assigned.
- O2 [cytosol] <=> O2 [chloroplast]. O2 apicoplast transport, no gene assigned.
- O2 [cytosol] <=> O2 [lysosome]. O2 lysosome transport, no gene assigned.
- O2 [cytosol] <=> O2 [mitochondrion]. O2 transport (diffusion), no gene assigned.
- octadecanoate(n-C18:0) [extracellular space] <=> octadecanoate(n-C18:0) [cytosol]. fatty acid transport via diffusion, no gene assigned.
- octadecenoate(n-C18:1) [extracellular space] <=> octadecenoate(n-C18:1) [cytosol]. fatty acid transport via diffusion, no gene assigned.
- all-trans-Octaprenyldiphosphate [cytosol] <=> all-trans-Octaprenyldiphosphate [mitochondrion]. lipid, flip-flop intracellular transport, no gene assigned.
- Phosphoenolpyruvate [cytosol] + Phosphate [chloroplast] <=> Phosphate [cytosol] + Phosphoenolpyruvate [chloroplast]. phosphoenolpyruvate transport, apicoplast, encoded by PVX_079755 and PVX_097975.
- Protoheme [mitochondrion] <=> Protoheme [cytosol]. Heme transport to cytosol, no gene assigned.
- L-Phenylalanine [extracellular space] <=> L-Phenylalanine [cytosol]. L-phenylalanine transport via diffusion (extracellular to cytosol), encoded by (PVX_114575) or (PVX_084455) or (PVX_100515) or (PVX_003935) or (PVX_080470) or (PVX_092230).
- 2 H+ [cytosol] + Phosphate [cytosol] <=> 2 H+ [mitochondrion] + Phosphate [mitochondrion]. phosphate mitochondrial transport via proton symport, encoded by PVX_084135.
- 2 Sodium [extracellular space] + Phosphate [extracellular space] <=> 2 Sodium [cytosol] + Phosphate [cytosol]. phosphate transport in/out via two Na+ symporter, encoded by PVX_082960.
- H+ [extracellular space] + (R)-Pantothenate [extracellular space] <=> H+ [cytosol] + (R)-Pantothenate [cytosol]. Pantothenate symporter, encoded by PVX_090920.
- H2O [cytosol] + Diphosphate [cytosol] => 2 Phosphate [cytosol] + H+ [extracellular space]. inorganic diphosphatase (one proton translocation) (EC 3.6.1.1), encoded by PVX_100710 or PVX_100710.
- H2O [cytosol] + Diphosphate [cytosol] => 2 Phosphate [cytosol] + H+ [lysosome]. inorganic diphosphatase (one proton translocation), encoded by PVX_100710 or PVX_117625.
- ProtoporphyrinogenIX [cytosol] <=> ProtoporphyrinogenIX [mitochondrion]. protoporphyrinogen IX mitochondrial transport, no gene assigned.
- L-Proline [extracellular space] <=> L-Proline [cytosol]. L-proline transport via diffusion, encoded by (PVX_114575) or (PVX_084455) or (PVX_100515) or (PVX_003935) or (PVX_080470) or (PVX_092230).
- H+ [extracellular space] + Pyruvate [extracellular space] <=> H+ [cytosol] + Pyruvate [cytosol]. pyruvate reversible transport via proton symport, encoded by PVX_099745 or PVX_003965.
- H+ [cytosol] + Pyruvate [cytosol] <=> H+ [mitochondrion] + Pyruvate [mitochondrion]. pyruvate mitochondrial transport via proton symport, encoded by PVX_116950 or PVX_082955.
- Riboflavin [extracellular space] <=> Riboflavin [cytosol]. riboflavin transport, no gene assigned.
- Thymidine [extracellular space] <=> Thymidine [cytosol]. thymidine transport via diffusion, encoded by PVX_083260.
- Thiamin [extracellular space] <=> Thiamin [cytosol]. Thiamine transprot (passive - red blood cell), no gene assigned.
- Thymine [extracellular space] <=> Thymine [cytosol]. thymine reversible transport via facilated diffusion, encoded by PVX_083260.
- L-Tryptophan [extracellular space] <=> L-Tryptophan [cytosol]. L-tryptophan transport, encoded by (PVX_114575) or (PVX_084455) or (PVX_100515) or (PVX_003935) or (PVX_080470) or (PVX_092230).
- tetradecanoate(n-C14:0) [chloroplast] <=> tetradecanoate(n-C14:0) [cytosol]. fatty acid transport, no gene assigned.
- tetradecanoate(n-C14:0) [extracellular space] <=> tetradecanoate(n-C14:0) [cytosol]. fatty acid transport, no gene assigned.
- L-Tyrosine [extracellular space] <=> L-Tyrosine [cytosol]. L-tyrosine transport, encoded by (PVX_114575) or (PVX_084455) or (PVX_100515) or (PVX_003935) or (PVX_080470) or (PVX_092230).
- Uracil [extracellular space] <=> Uracil [cytosol]. uracil transport via facilated diffusion, encoded by PVX_083260.
- Uridine [extracellular space] <=> Uridine [cytosol]. uridine facilated transport in cytosol, encoded by PVX_083260.
- L-Valine [extracellular space] <=> L-Valine [cytosol]. L-valine transport via diffusion (extracellular to cytosol), encoded by (PVX_114575) or (PVX_084455) or (PVX_100515) or (PVX_003935) or (PVX_080470) or (PVX_092230).
- Orotate [cytosol] <=> Orotate [mitochondrion]. Orotate mitochondiral transport, encoded by PVX_084940.
- S-Adenosyl-L-methionine [extracellular space] + H+ [extracellular space] => S-Adenosyl-L-methionine [cytosol] + H+ [cytosol]. S adenosyl L methionine transport in via proton symport, encoded by (PVX_100515) or (PVX_084455) or (PVX_114575) or (PVX_080470) or (PVX_003935) or (PVX_092230).
- S-Adenosyl-L-methionine [cytosol] <=> S-Adenosyl-L-methionine [chloroplast]. S-Adenosyl-L-methionine reversible transport, apicoplast, no gene assigned.
- S-Adenosyl-L-methionine [cytosol] <=> S-Adenosyl-L-methionine [Golgi apparatus]. S-Adenosyl-L-methionine reversible transport, golgi, no gene assigned.
- S-Adenosyl-L-methionine [cytosol] <=> S-Adenosyl-L-methionine [mitochondrion]. S-Adenosyl-L-methionine reversible transport, mitochondrial, encoded by PVX_100980.
- ATP [cytosol] + cAMP [cytosol] + H2O [cytosol] => cAMP [extracellular space] + ADP [cytosol] + H+ [cytosol] + Phosphate [cytosol]. CAMP transport (ATP-dependent), encoded by PVX_081595 or PVX_089140 or PVX_083260 or PVX_116995.
- 3,5-CyclicGMP [cytosol] + ATP [cytosol] + H2O [cytosol] => 3,5-CyclicGMP [extracellular space] + ADP [cytosol] + H+ [cytosol] + Phosphate [cytosol]. CGMP transport (ATP-dependent), encoded by PVX_081595 or PVX_089140 or PVX_083260 or PVX_116995.
- H+ [extracellular space] + Phosphate [extracellular space] <=> H+ [cytosol] + Phosphate [cytosol]. Phosphate reversible transport via symport, encoded by PVX_082960.
- Deoxyadenosine [extracellular space] <=> Deoxyadenosine [cytosol]. Deoxyadenosine transport via diffusion, encoded by PVX_081595 or PVX_089140 or PVX_083260 or PVX_116995.
- Deoxyguanosine [extracellular space] <=> Deoxyguanosine [cytosol]. Deoyguanosine transport via diffusion, encoded by PVX_081595 or PVX_089140 or PVX_083260 or PVX_116995.
- Deoxyinosine [extracellular space] <=> Deoxyinosine [cytosol]. Deoxyinosine transport via diffusion, encoded by PVX_081595 or PVX_089140 or PVX_083260 or PVX_116995.
- dTTP [extracellular space] <=> dTTP [cytosol]. DTTP reversible uniport, encoded by PVX_081595 or PVX_089140 or PVX_083260 or PVX_116995.
- Xanthine [extracellular space] <=> Xanthine [cytosol]. Xanthine reversible transport, encoded by PVX_081595 or PVX_089140 or PVX_083260 or PVX_116995.
- Xanthosine + Phosphate <=> Xanthine + alpha-D-Ribose1-phosphate in the cytosol. purine-nucleoside phosphorylase (EC 2.4.2.-, 2.4.2.1), encoded by PVX_080575.
- Succinate [extracellular space] + H+ [extracellular space] <=> H+ [cytosol] + Succinate [cytosol]. Succinate transport via proton symport, no gene assigned.
- Succinate [cytosol] + Citrate [mitochondrion] <=> Citrate [cytosol] + Succinate [mitochondrion]. citrate/succinate transporter, encoded by PVX_123820.
- Citrate [cytosol] + 2-Oxoglutarate [mitochondrion] <=> 2-Oxoglutarate [cytosol] + Citrate [mitochondrion]. alpha-ketoglutarate/citrate transporter, encoded by PVX_089165 or PVX_123820.
- L-Malate [cytosol] + 2-Oxoglutarate [mitochondrion] <=> 2-Oxoglutarate [cytosol] + L-Malate [mitochondrion]. alpha-ketoglutarate/malate transporter, encoded by PVX_089165.
- Oxaloacetate [cytosol] + 2-Oxoglutarate [mitochondrion] <=> 2-Oxoglutarate [cytosol] + Oxaloacetate [mitochondrion]. alpha-ketoglutarate/oxaloacetate transporter, encoded by PVX_089165.
- 2-Oxoglutarate [cytosol] <=> 2-Oxoglutarate [chloroplast]. alpha-ketoglutarate transport (cytosol/apicoplast), no gene assigned.
- 2-Oxoglutarate [cytosol] <=> 2-Oxoglutarate [mitochondrion]. alpha-ketoglutarate transport (cytosol/mitochondria), encoded by PVX_089165.
- Oxaloacetate [cytosol] + Citrate [mitochondrion] <=> Citrate [cytosol] + Oxaloacetate [mitochondrion]. citrate/oxaloacetate transporter, encoded by PVX_123820.
- Fumarate [cytosol] + Citrate [mitochondrion] <=> Citrate [cytosol] + Fumarate [mitochondrion]. citrate/fumarate transporter, encoded by PVX_123820.
- Citrate [cytosol] + Isocitrate [mitochondrion] <=> Isocitrate [cytosol] + Citrate [mitochondrion]. citrate transport, mitochondrial, encoded by PVX_123820.
- Citrate [cytosol] <=> Citrate [mitochondrion]. Citrate transporter, mitochondrial, encoded by PVX_123820.
- Succinate [mitochondrion] <=> Succinate [cytosol]. SUCCtmt, no gene assigned.
- LignocericacidortetracosanoicacidC24:0 [extracellular space] <=> LignocericacidortetracosanoicacidC24:0 [cytosol]. fatty acid transport via diffusion, no gene assigned.
- N-(octadecanoyl)-sphing-4-enine [Golgi apparatus] <=> N-(octadecanoyl)-sphing-4-enine [cytosol]. ceramide transport protein (plasmodium), no gene assigned.
- N-(tetracosanoyl)-sphing-4-enine [Golgi apparatus] <=> N-(tetracosanoyl)-sphing-4-enine [cytosol]. ceramide transport protein (plasmodium), no gene assigned.
- phosphatidylethanolamine(plasmodium,C16:0,C16:0) [endoplasmic reticulum] <=> phosphatidylethanolamine(plasmodium,C16:0,C16:0) [cytosol]. PE transport, no gene assigned.
- phosphatidylethanolamine(plasmodium,C16:0,C18:1) [endoplasmic reticulum] <=> phosphatidylethanolamine(plasmodium,C16:0,C18:1) [cytosol]. PE transport, no gene assigned.
- phosphatidylethanolamine(plasmodium,C16:0,C18:2) [endoplasmic reticulum] <=> phosphatidylethanolamine(plasmodium,C16:0,C18:2) [cytosol]. PE transport, no gene assigned.
- phosphatidylethanolamine(plasmodium,C18:1,C18:1) [endoplasmic reticulum] <=> phosphatidylethanolamine(plasmodium,C18:1,C18:1) [cytosol]. PE transport, no gene assigned.
- phosphatidylethanolamine(plasmodium,C18:1,C18:2) [endoplasmic reticulum] <=> phosphatidylethanolamine(plasmodium,C18:1,C18:2) [cytosol]. PE transport, no gene assigned.
- phosphatidylethanolamine(plasmodium,C18:2,C18:2) [endoplasmic reticulum] <=> phosphatidylethanolamine(plasmodium,C18:2,C18:2) [cytosol]. PE transport, no gene assigned.
- phosphatidylglycerol(plasmodium) [cytosol] <=> phosphatidylglycerol(plasmodium) [mitochondrion]. phosphatidylglycerol (plasmodium falciparum) transport, no gene assigned.
- L-pipecolicacid [extracellular space] <=> L-pipecolicacid [cytosol]. Lipecolic acid transport hypothetical, no gene assigned.
- Flavinadeninedinucleotidereduced [cytosol] <=> Flavinadeninedinucleotidereduced [mitochondrion]. FADH2 transport, mitochondria, no gene assigned.
- Nitrite [extracellular space] + H+ [extracellular space] <=> Nitrite [cytosol] + H+ [cytosol]. Nitrite transport in via proton symport, reversible, encoded by PVX_095405.
- Nitrite [mitochondrion] <=> Nitrite [cytosol]. NO2tmt, no gene assigned.
- Nitrate [extracellular space] + H+ [extracellular space] <=> Nitrate [cytosol] + H+ [cytosol]. NO3t2rpp, encoded by PVX_095405.
- Nitrate [mitochondrion] <=> Nitrate [cytosol]. NO3tmt, no gene assigned.
- cholesterol [cytosol] + ATP [cytosol] + H2O [cytosol] => cholesterol [extracellular space] + ADP [cytosol] + H+ [cytosol] + Phosphate [cytosol]. Cholesterol efflux (ATP depedent), no gene assigned.
- Propionate n C30 [extracellular space] => Propionate n C30 [cytosol]. PPAt, no gene assigned.
- N-(hexadecanoyl)-sphing-4-enine [Golgi apparatus] <=> N-(hexadecanoyl)-sphing-4-enine [cytosol]. ceramide transport protein (plasmodium), no gene assigned.
- Hydrogenperoxide [cytosol] <=> Hydrogenperoxide [chloroplast]. hydrogen peroxide apicoplast transport via diffusion needed for activity of thioredoxins, no gene assigned.
- 1-deoxy-D-xylulose5-phosphate [cytosol] <=> 1-deoxy-D-xylulose5-phosphate [chloroplast]. 1-deoxy-D-xylulose 5-phosphate apicoplast transport, no gene assigned.
- 4 Hydroxy benzyl alcohol [extracellular space] <=> 4 Hydroxy benzyl alcohol [cytosol]. 4 Hydroxy benzyl alcohol transport, no gene assigned.
- Putrescine [extracellular space] + H+ [extracellular space] <=> H+ [cytosol] + Putrescine [cytosol]. putrescine transport, no gene assigned.
- Spermidine [extracellular space] + H+ [extracellular space] <=> H+ [cytosol] + Spermidine [cytosol]. spermidine transport, no gene assigned.
- Ornithine [extracellular space] <=> Ornithine [cytosol]. ornithine transport, no gene assigned.
- L-Arginine [extracellular space] <=> L-Arginine [cytosol]. L-arginine transport via diffusion, encoded by (PVX_114575) or (PVX_084455) or (PVX_100515) or (PVX_003935) or (PVX_080470) or (PVX_092230).
- L-Arginine [cytosol] + L-Lysine [extracellular space] => L-Lysine [cytosol] + L-Arginine [extracellular space]. Arginine/Lysine exchanger (Arg in), encoded by (PVX_100515) or (PVX_084455) or (PVX_114575) or (PVX_080470) or (PVX_003935) or (PVX_092230).
- Cu2+ [extracellular space] <=> Cu2+ [cytosol]. copper (Cu+2) transport via diffusion (extracelular to cytosol), encoded by PVX_118540 or PVX_085385.
- ATP [cytosol] + Cu2+ [cytosol] + H2O [cytosol] => ADP [cytosol] + H+ [cytosol] + Phosphate [cytosol] + Cu2+ [extracellular space]. CuTP, encoded by PVX_098690.
- L-Glutamate [extracellular space] <=> L-Glutamate [cytosol]. L-glutamate transport via diffusion, encoded by (PVX_114575) or (PVX_084455) or (PVX_100515) or (PVX_003935) or (PVX_080470) or (PVX_092230).
- L-Glutamate [cytosol] <=> L-Glutamate [chloroplast]. L-glutamate transport, apicoplast, no gene assigned.
- L-Cysteate [extracellular space] + L-Glutamate [cytosol] => L-Cysteate [cytosol] + L-Glutamate [extracellular space]. L-cystine/L-glutamate exchanger, encoded by (PVX_114575) or (PVX_084455) or (PVX_100515) or (PVX_003935) or (PVX_080470) or (PVX_092230).
- ATP [cytosol] + Oxidizedglutathione [cytosol] + H2O [cytosol] => ADP [cytosol] + H+ [cytosol] + Phosphate [cytosol] + Oxidizedglutathione [extracellular space]. oxidized glutathione irreversible active transport (rbc), encoded by PVX_124085.
- Oxidizedglutathione [extracellular space] <=> Oxidizedglutathione [cytosol]. Oxidized glutathione irreversible uniport, encoded by PVX_124085.
- Oxidizedglutathione [cytosol] <=> Oxidizedglutathione [mitochondrion]. glutathione (ox) transport, mitochondrial, no gene assigned.
- ATP [cytosol] + Reducedglutathione [cytosol] + H2O [cytosol] => ADP [cytosol] + H+ [cytosol] + Phosphate [cytosol] + Reducedglutathione [extracellular space]. Glutathione transport out of cell, encoded by PVX_124085.
- Reducedglutathione [extracellular space] <=> Reducedglutathione [cytosol]. GTHRDti, encoded by PVX_124085.
- Reducedglutathione [cytosol] <=> Reducedglutathione [mitochondrion]. glutathione transport, mitochondrial, no gene assigned.

Genes: PVX_088920, PVX_091455, PVX_110920, PVX_083260, PVX_089165, PVX_123820, PVX_114575, PVX_084455, PVX_100515, PVX_003935, PVX_080470, PVX_092230, PVX_100980, PVX_088205, PVX_000935, PVX_117225, PVX_086990, PVX_092600, PVX_116710, PVX_122165, PVX_080285, PVX_114705, PVX_082995, PVX_081465, PVX_122430, PVX_094435, PVX_110895, PVX_250300, PVX_081360, PVX_115395, PVX_081455, PVX_084625, PVX_113340, PVX_116910, PVX_085155, PVX_091650, PVX_118540, PVX_085385, PVX_003965, PVX_099745, PVX_092245, PVX_084940, PVX_113615, PVX_095405, PVX_003665, PVX_079755, PVX_097975, PVX_124085, PVX_117190, PVX_122050, PVX_122015, PVX_084135, PVX_082960, PVX_090920, PVX_100710, PVX_117625, PVX_116950, PVX_082955, PVX_081595, PVX_089140, PVX_116995, PVX_080575, PVX_098690

Subsystem: Transport